One subsystem of SRR9222279.asm1 (Gibbons-Lab/2021_microbiome_course_data), a genome-scale metabolic model of an organism or community that the file does not name: 4 reactions and 6 genes.
The model file names no subsystems; reactions are grouped by the subsystem or pathway that their identifiers have in BiGG, VMH, KEGG or MetaCyc, so a group may be only a fragment of its pathway.

- Dodecanoyl-ACP (n-C12:0ACP) + 2 H+ + Malonyl-[acyl-carrier protein] + NADPH => Acyl carrier protein + CO2 + H2O + NADP+ + Cis-tetradec-7-enoyl-[acyl-carrier protein] (n-C14:1) in the cytosol. Fatty acid biosynthesis (n-C14:1), encoded by (k141_29_13 and k141_29_14 and k141_29_16 and k141_29_18) or (k141_29_13 and k141_29_14 and k141_29_15 and k141_29_16 and k141_29_18). MetaNetX MNXR99417.
- Acetyl-CoA + 23 H+ + 8 Malonyl CoA + 16 NADPH => 8 CO2 + 9 CoA + 7 H2O + 16 NADP+ + Octadecanoate (n-C18:0) in the cytosol. B-ketoacyl synthetase (octadecanoate) (EC 2.3.1.41), encoded by (k141_29_11 and k141_29_14 and k141_29_15 and k141_29_16) or (k141_29_11 and k141_29_14 and k141_29_15 and k141_29_16 and k141_29_18). MetaNetX MNXR100911.
- Acetyl-CoA + 22 H+ + 8 Malonyl CoA + 15 NADPH => 8 CO2 + 9 CoA + 7 H2O + 15 NADP+ + Octadecenoate (n-C18:1) in the cytosol. B-ketoacyl synthetase (n-C18:1), encoded by (k141_29_11 and k141_29_14 and k141_29_15 and k141_29_16) or (k141_29_11 and k141_29_14 and k141_29_15 and k141_29_16 and k141_29_18). MetaNetX MNXR100915.
- Acetyl-CoA + 19 H+ + 7 Malonyl CoA + 13 NADPH => 7 CO2 + 8 CoA + 6 H2O + Hexadecenoate (n-C16:1) + 13 NADP+ in the cytosol. B-ketoacyl synthetase (n-C16:1), encoded by (k141_29_11 and k141_29_14 and k141_29_15 and k141_29_16) or (k141_29_11 and k141_29_14 and k141_29_15 and k141_29_16 and k141_29_18). MetaNetX MNXR100923.

Subsystem: Fatty acid synthesis